One subsystem of SRR9220675.asm1 (Gibbons-Lab/2021_microbiome_course_data), a genome-scale metabolic model of an organism or community that the file does not name: 12 reactions and 10 genes.
The model file names no subsystems; reactions are grouped by the subsystem or pathway that their identifiers have in BiGG, VMH, KEGG or MetaCyc, so a group may be only a fragment of its pathway.

1. 4-(cytidine 5'-diphospho)-2-C-methyl-D-erythritol kinase
   4-(cytidine 5'-diphospho)-2-C-methyl-D-erythritol + ATP => 2-phospho-4-(cytidine 5'-diphospho)-2-C-methyl-D-erythritol + ADP + H+  (cytosol)
   Genes: k141_59_4

2. Dephospho-CoA kinase
   ATP + Dephospho-CoA => ADP + CoA + H+  (cytosol)

3. ATP:GTP 3'-diphosphotransferase, EC 2.7.6.5
   ATP + GTP => AMP + Guanosine 3'-diphosphate 5'-triphosphate + H+  (cytosol)
   Genes: k141_40_8
   Rhea 22088, 22089; KEGG R00429; MetaNetX MNXR100457

4. Hydroxyethylthiazole kinase
   4-Methyl-5-(2-hydroxyethyl)-thiazole + ATP => 4-Methyl-5-(2-phosphoethyl)-thiazole + ADP + H+  (cytosol)
   Genes: k141_19_35

5. Hydroxymethylpyrimidine kinase (ATP)
   4-Amino-5-hydroxymethyl-2-methylpyrimidine + ATP => 4-Amino-2-methyl-5-phosphomethylpyrimidine + ADP + H+  (cytosol)
   Genes: k141_22_38

6. NAD kinase
   ATP + NAD+ => ADP + NADP+ + H+  (cytosol)
   Genes: k141_95_38

7. Phosphopantothenate-cysteine ligase
   D-4'-Phosphopantothenate + CTP + L-Cysteine => N-((R)-4-Phosphopantothenoyl)-L-cysteine + CMP + Diphosphate + H+  (cytosol)
   Genes: k141_5_7

8. Pyridoxal kinase
   ATP + Pyridoxal => ADP + Pyridoxal 5'-phosphate + H+  (cytosol)
   Genes: k141_22_38

9. Staphyloferrin A Mediated Iron Acquisition
   Fe2+ + Staphyloferrin A <=> Iron bound extracellular staphyloferrin A  (extracellular space)
   Genes: k141_95_27

10. Staphyloferrin B Mediated Iron Acquisition
   Fe2+ + Staphyloferrin B <=> Iron bound extracellular staphyloferrin B  (extracellular space)
   Genes: k141_95_27

11. Hydrogen peroxide reductase (thioredoxin), EC 1.11.1.15, 1.11.1.16
   Hydrogen peroxide + Reduced thioredoxin => 2 H2O + Oxidized thioredoxin  (cytosol)
   Genes: k141_55_19
   MetaNetX MNXR104815

12. Thiazole phosphate synthesis
   ATP + L-Cysteine + 1-deoxy-D-xylulose 5-phosphate + L-Tyrosine => 4-Hydroxy-benzyl alcohol + 4-Methyl-5-(2-phosphoethyl)-thiazole + L-Alanine + AMP + CO2 + H2O + Diphosphate + H+  (cytosol)
   Genes: k141_11_2 or k141_5_10

Subsystem: Cofactor and Prosthetic Group Metabolism